One subsystem of Path2Models BMID000000140709, a genome-scale metabolic model of Ochrobactrum anthropi (strain ATCC 49188 / DSM 6882 / NCTC 12168): 9 reactions and 10 genes.
The model assigns no subsystems; reactions are grouped by the KEGG pathway of their KEGG reaction, so a group may be only a fragment of its pathway. Arrows are two-way because the pipeline did not curate directions.

1. R07889, EC 4.2.1.17, 4.2.1.74
   H2O + OPC8-trans-2-enoyl-CoA ⇌ OPC8-3-hydroxyacyl-CoA  (intracellular)
   Genes: MetaCyc_GJIT_4081_MONOMER or MetaCyc_GJIT_43_MONOMER or MetaCyc_GJIT_533_MONOMER or MetaCyc_GJIT_722_MONOMER or MetaCyc_GJIT_880_MONOMER
   KEGG R07889

2. R07890, EC 1.1.1.211, 1.1.1.35
   H(+) + NADH(2-) + OPC8-3-ketoacyl-CoA ⇌ OPC8-3-hydroxyacyl-CoA + NAD(+)  (intracellular)
   Genes: MetaCyc_GJIT_4787_MONOMER or MetaCyc_GJIT_2975_MONOMER or MetaCyc_GJIT_4084_MONOMER or MetaCyc_GJIT_4096_MONOMER
   KEGG R07890

3. R07894, EC 1.1.1.211, 1.1.1.35
   H(+) + NADH(2-) + OPC6-3-ketoacyl-CoA ⇌ OPC6-3-hydroxyacyl-CoA + NAD(+)  (intracellular)
   Genes: MetaCyc_GJIT_4787_MONOMER or MetaCyc_GJIT_2975_MONOMER or MetaCyc_GJIT_4084_MONOMER or MetaCyc_GJIT_4096_MONOMER
   KEGG R07894

4. R07893, EC 4.2.1.17, 4.2.1.74
   H2O + OPC6-trans-2-enoyl-CoA ⇌ OPC6-3-hydroxyacyl-CoA  (intracellular)
   Genes: MetaCyc_GJIT_4081_MONOMER or MetaCyc_GJIT_43_MONOMER or MetaCyc_GJIT_533_MONOMER or MetaCyc_GJIT_722_MONOMER or MetaCyc_GJIT_880_MONOMER
   KEGG R07893

5. R07898, EC 1.1.1.211, 1.1.1.35
   H(+) + NADH(2-) + OPC4-3-ketoacyl-CoA ⇌ OPC4-3-hydroxyacyl-CoA + NAD(+)  (intracellular)
   Genes: MetaCyc_GJIT_4787_MONOMER or MetaCyc_GJIT_2975_MONOMER or MetaCyc_GJIT_4084_MONOMER or MetaCyc_GJIT_4096_MONOMER
   KEGG R07898

6. R07897, EC 4.2.1.17, 4.2.1.74
   H2O + OPC4-trans-2-enoyl-CoA ⇌ OPC4-3-hydroxyacyl-CoA  (intracellular)
   Genes: MetaCyc_GJIT_4081_MONOMER or MetaCyc_GJIT_43_MONOMER or MetaCyc_GJIT_533_MONOMER or MetaCyc_GJIT_722_MONOMER or MetaCyc_GJIT_880_MONOMER
   KEGG R07897

7. R07895, EC 2.3.1.16
   CoA + OPC6-3-ketoacyl-CoA ⇌ acetyl-CoA(4-) + OPC4-CoA  (intracellular)
   Genes: MetaCyc_GJIT_4097_MONOMER
   KEGG R07895

8. R07891, EC 2.3.1.16
   CoA + OPC8-3-ketoacyl-CoA ⇌ acetyl-CoA(4-) + OPC6-CoA  (intracellular)
   Genes: MetaCyc_GJIT_4097_MONOMER
   KEGG R07891

9. R07899, EC 2.3.1.16
   CoA + OPC4-3-ketoacyl-CoA ⇌ acetyl-CoA(4-) + jasmonoyl-CoA  (intracellular)
   Genes: MetaCyc_GJIT_4097_MONOMER
   KEGG R07899

Genes: MetaCyc_GJIT_4081_MONOMER, MetaCyc_GJIT_43_MONOMER, MetaCyc_GJIT_533_MONOMER, MetaCyc_GJIT_722_MONOMER, MetaCyc_GJIT_880_MONOMER, MetaCyc_GJIT_4787_MONOMER, MetaCyc_GJIT_2975_MONOMER, MetaCyc_GJIT_4084_MONOMER, MetaCyc_GJIT_4096_MONOMER, MetaCyc_GJIT_4097_MONOMER

Subsystem: alpha-Linolenic acid metabolism